SRR9274583.asm1 (Gibbons-Lab/2021_microbiome_course_data): Citric Acid Cycle
Organism: an organism or community that the file does not name
13 reactions and 16 genes.
The model file names no subsystems; reactions are grouped by the subsystem or pathway that their identifiers have in BiGG, VMH, KEGG or MetaCyc, so a group may be only a fragment of its pathway.

- FADH2 + Fumarate -> FAD + Succinate in the cytosol. FRD (EC 1.3.5.1), encoded by k141_61_30 or (k141_61_30 and k141_61_34).
- ATP + CoA + Succinate <-> ADP + Phosphate + Succinyl-CoA in the cytosol. Succinyl-CoA synthetase (ADP-forming) (EC 6.2.1.5), encoded by k141_56_11 and k141_56_12.
- Fumarate + Menaquinol 8 -> Menaquinone 8 + Succinate in the cytosol. Fumarate reductase, encoded by k141_61_30 or (k141_61_30 and k141_61_34) or (k141_61_30 and k141_74_213).
- 2-Demethylmenaquinol 8 + Fumarate -> 2-Demethylmenaquinone 8 + Succinate in the cytosol. Fumarate reductase (EC 1.3.99.1), encoded by k141_61_30 or (k141_61_30 and k141_61_34) or (k141_61_30 and k141_74_213).
- Fumarate + H2O <-> L-Malate in the cytosol. Fumarase (EC 4.2.1.2), encoded by k141_19_12.
- L-Malate + NAD+ <-> H+ + NADH + Oxaloacetate in the cytosol. Malate dehydrogenase (EC 1.1.1.299, 1.1.1.37), encoded by k141_73_12 or k141_74_154.
- Acetyl-CoA + H2O + Oxaloacetate -> Citrate + CoA + H+ in the cytosol. Citrate synthase (EC 2.3.3.1, 2.3.3.16, 2.3.3.3), encoded by k141_39_28.
- Citrate <-> Isocitrate in the cytosol. Aconitate hydratase (EC 4.2.1.3), encoded by k141_48_26 or k141_74_233 or (k141_48_25 and k141_48_26).
- Cis-Aconitate + H2O <-> Isocitrate in the cytosol. Aconitase (half-reaction B, Isocitrate hydro-lyase) (EC 4.2.1.3), encoded by k141_48_26 or k141_74_233.
- Isocitrate + NADP+ <-> 2-Oxoglutarate + CO2 + NADPH in the cytosol. Isocitrate dehydrogenase (NADP) (EC 1.1.1.42), encoded by k141_73_50 or k141_74_15.
- 2-Oxoglutarate + CoA + NAD+ -> CO2 + NADH + Succinyl-CoA in the cytosol. 2-Oxogluterate dehydrogenase (EC 1.2.1.52, 1.2.4.2, 1.8.1.4, 2.3.1.61), encoded by k141_36_280 or k141_74_308.
- Citrate <-> Cis-Aconitate + H2O in the cytosol. Aconitase (half-reaction A, Citrate hydro-lyase) (EC 4.2.1.3), encoded by k141_48_26 or k141_74_233.
- FADH2 + Fumarate -> FAD + Succinate in the cytosol. Succinate dehydrogenase (EC 1.3.5.1), encoded by k141_61_30 or k141_74_213 or (k141_61_30 and k141_61_34).